Cardiolipin Biosynthesis CL(13:0/15:0/a-17:0/18:0) (SMP0304047)

Organism: Mus musculus
Category: Metabolite Pathway / Metabolic

Summary
Cardiolipin (CL) is an important component of the inner mitochondrial membrane where it constitutes about 20% of the total lipid composition. It is essential for the optimal function of numerous enzymes that are involved in mitochondrial energy metabolism (Wikipedia). Cardiolipin biosynthesis occurs mainly in the mitochondria, but there also exists an alternative synthesis route for CDP-diacylglycerol that takes place in the endoplasmic reticulum. This second route may supplement this pathway. All membrane-localized enzymes are coloured dark green in the image. First, dihydroxyacetone phosphate (or glycerone phosphate) from glycolysis is used by the cytosolic enzyme glycerol-3-phosphate dehydrogenase [NAD(+)] to synthesize sn-glycerol 3-phosphate. Second, the mitochondrial outer membrane enzyme glycerol-3-phosphate acyltransferase esterifies an acyl-group to the sn-1 position of sn-glycerol 3-phosphate to form 1-acyl-sn-glycerol 3-phosphate (lysophosphatidic acid or LPA). Third, the enzyme 1-acyl-sn-glycerol-3-phosphate acyltransferase converts LPA into phosphatidic acid (PA or 1,2-diacyl-sn-glycerol 3-phosphate) by esterifying an acyl-group to the sn-2 position of the glycerol backbone. PA is then transferred to the inner mitochondrial membrane to continue cardiolipin synthesis. Fourth, magnesium-dependent phosphatidate cytidylyltransferase catalyzes the conversion of PA into CDP-diacylglycerol. Fifth, CDP-diacylglycerol--glycerol-3-phosphate 3-phosphatidyltransferase synthesizes phosphatidylglycerophosphate (PGP). Sixth, phosphatidylglycerophosphatase and protein-tyrosine phosphatase dephosphorylates PGP to form phosphatidylglycerol (PG). Last, cardiolipin synthase catalyzes the synthesis of cardiolipin by transferring a phosphatidyl group from a second CDP-diacylglycerol to PG. It requires a divalent metal cation cofactor.

References
PMID 3027100, PMID 3755721, PMID 3015943, PMID 1721057, PMID 16682971, PMID 16141072